Path2Models BMID000000140661: Peptidoglycan biosynthesis
Organism: Acinetobacter baumannii (strain SDF)
14 reactions and 20 genes.
The model assigns no subsystems; reactions are grouped by the KEGG pathway of their KEGG reaction, so a group may be only a fragment of its pathway. Arrows are two-way because the pipeline did not curate directions.

1. UDP-N-acetylmuramoyl-L-alanyl-D-glutamyl-meso-2,6-diaminoheptanedioate:D-alanyl-D-alanine ligase(ADP-forming) (MNXR5251_i), EC 6.3.2.10, 6.3.2.15
   H(+) + UDP-N-acetylmuramoyl-L-alanyl-D-glutamyl-6-carboxy-L-lysyl-D-alanyl-D-alanine + ADP + phosphate <=> UDP-N-acetylmuramoyl-L-alanyl-D-gamma-glutamyl-meso-2,6-diaminoheptanedioate(4-) + ATP + D-alanyl-D-alanine  (intracellular)
   Genes: ABSDF0286 or MetaCyc_GCL9_3334_MONOMER
   KEGG R04617

2. D-alanine:D-alanine ligase (ADP-forming) (MNXR614_i), EC 6.3.2.4
   H(+) + D-alanyl-D-alanine + ADP + phosphate <=> 2 D-alanine zwitterion + ATP  (intracellular)
   Genes: ABSDF3470 or MetaCyc_GCL9_3010_MONOMER
   KEGG R01150

3. UDP-N-acetylmuramoyl-L-alanyl-D-glutamyl-L-lysine:alanyl-D-alanine ligase (ADP-forming) (MNXR56012_i), EC 6.3.2.10
   H(+) + ADP + UDP-N-acetyl-alpha-D-muramoyl-L-alanyl-gamma-D-glutamyl-L-lysyl-D-alanyl-D-alanine + phosphate <=> ATP + D-alanyl-D-alanine + UDP-N-acetylmuramoyl-L-alanyl-D-gamma-glutamyl-L-lysine(3-)  (intracellular)
   Genes: ABSDF0286
   KEGG R04573

4. UDP-N-acetylmuramoyl-L-alanyl-D-glutamate:(L)-meso-2,6-diaminoheptanedioate gamma-ligase (ADP-forming) (MNXR5186_i), EC 6.3.2.13
   H(+) + UDP-N-acetylmuramoyl-L-alanyl-D-gamma-glutamyl-meso-2,6-diaminoheptanedioate(4-) + ADP + phosphate <=> ATP + meso-2,6-diaminopimelic acid dizwitterion + UDP-N-acetylmuramoyl-L-alanyl-D-glutamate(4-)  (intracellular)
   Genes: ABSDF0285 or MetaCyc_GCL9_3333_MONOMER
   KEGG R02788

5. UDP-N-acetylmuramoyl-L-alanine:D-glutamate ligase(ADP-forming) (MNXR5205_i), EC 6.3.2.9
   H(+) + ADP + phosphate + UDP-N-acetylmuramoyl-L-alanyl-D-glutamate(4-) <=> UDP-N-acetylmuramoyl-L-alaninate(3-) + ATP + D-glutamate  (intracellular)
   Genes: ABSDF3288 or MetaCyc_GCL9_3332_MONOMER
   KEGG R02783

6. UDP-N-acetylmuramate:L-alanine ligase (ADP-forming) (MNXR55986_i), EC 6.3.2.8
   H(+) + UDP-N-acetylmuramoyl-L-alaninate(3-) + ADP + phosphate <=> ATP + L-alanine zwitterion + UDP-N-acetyl-alpha-D-muramate  (intracellular)
   Genes: ABSDF3471 or MetaCyc_GCL9_3331_MONOMER
   KEGG R03193

7. UDP-N-acetylmuramate:NADP+ oxidoreductase (MNXR56251_i), EC 1.1.1.158
   H(+) + NADH(2-) + UDP-N-acetyl-3-O-(1-carboxylatovinyl)-alpha-D-glucosamine <=> UDP-N-acetyl-alpha-D-muramate + NAD(+)  (intracellular)
   Genes: ABSDF2201
   KEGG R03191

8. UDP-N-acetylmuramate:NADP+ oxidoreductase (MNXR55988_i), EC 1.1.1.158
   H(+) + UDP-N-acetyl-3-O-(1-carboxylatovinyl)-alpha-D-glucosamine + NADPH <=> NADP(+) + UDP-N-acetyl-alpha-D-muramate  (intracellular)
   Genes: ABSDF2201 or MetaCyc_GCL9_3330_MONOMER
   KEGG R03192

9. undecaprenyl-diphosphate phosphohydrolase (MNXR56541_i), EC 3.6.1.27
   H2O + Undecaprenyl diphosphate <=> H(+) + ditrans,octacis-undecaprenyl phosphate + phosphate  (intracellular)
   Genes: ABSDF0696 or MetaCyc_GCL9_3745_MONOMER
   KEGG R05627

10. UDPMurAc(oyl-L-Ala-D-gamma-Glu-L-Lys-D-Ala-D-Ala):undecaprenyl-phosphate phospho-N-acetylmuramoyl-pentapeptide-transferase (MNXR59903_i), EC 2.7.8.13
   undecaprenyldiphosphonato-N-acetylmuramoyl-L-alanyl-D-gamma-glutamyl-L-lysyl-D-alanyl-D-alanine + UMP(2-) <=> UDP-N-acetyl-alpha-D-muramoyl-L-alanyl-gamma-D-glutamyl-L-lysyl-D-alanyl-D-alanine + ditrans,octacis-undecaprenyl phosphate  (intracellular)
   Genes: ABSDF0287
   KEGG R05629

11. UDP-N-acetylmuramoyl-L-alanyl-gamma-D-glutamyl-meso-2,6-diaminopimeloyl-D-alanyl-D-alanine:undecaprenyl-phosphate phospho-N-acetylmuramoyl-pentapeptide-transferase (MNXR36199_i), EC 2.7.8.13
   UDP-N-acetylmuramoyl-L-alanyl-D-glutamyl-6-carboxy-L-lysyl-D-alanyl-D-alanine + ditrans,octacis-undecaprenyl phosphate <=> N-acetylmuramoyl-L-alanyl-D-glutamyl-meso-2,6-diaminopimelyl-D-alanyl-D-alanine-diphosphoundecaprenol + UMP(2-)  (intracellular)
   Genes: ABSDF0287 or MetaCyc_GCL9_3317_MONOMER
   KEGG R05630

12. UDP-N-acetyl-D-glucosamine:undecaprenyl-diphospho-N-acetylmuramoyl-L-alanyl-gamma-D-glutamyl-meso-2,6-diaminopimeloyl-D-alanyl-D-alanine 4-beta-N-acetylglucosaminlytransferase (MNXR55985_i), EC 2.4.1.227
   H(+) + N-acetylmuramoyl-L-alanyl-D-glutamyl-meso-2,6-diaminopimelyl-D-alanyl-D-alanine-diphosphoundecaprenyl-N-acetylglucosamine + UDP <=> N-acetylmuramoyl-L-alanyl-D-glutamyl-meso-2,6-diaminopimelyl-D-alanyl-D-alanine-diphosphoundecaprenol + UDP-N-acetyl-alpha-D-glucosamine(2-)  (intracellular)
   Genes: ABSDF3472
   KEGG R05032, R06174

13. Phosphoenolpyruvate:UDP-N-acetyl-D-glucosamine 1-carboxyvinyl-transferase (MNXR55980_i), EC 2.5.1.7
   UDP-N-acetyl-alpha-D-glucosamine(2-) + phosphoenolpyruvate <=> UDP-N-acetyl-3-O-(1-carboxylatovinyl)-alpha-D-glucosamine + phosphate  (intracellular)
   Genes: ABSDF2841 or MetaCyc_GCL9_3329_MONOMER
   KEGG R00660

14. UDP-N-acetyl-D-glucosamine:N-acetyl-alpha-D-muramyl(oyl-L-Ala-gamma-D-Glu-L-Lys-D-Ala-D-Ala)-diphosphoundecaprenol 4-beta-N-acetylglucosaminlytransferase (MNXR55984_i), EC 2.4.1.227
   H(+) + undecaprenyldiphosphonato-N-acetyl-(N-acetylglucosaminyl)muramoyl-L-alanyl-gamma-D-glutamyl-L-lysyl-D-alanyl-D-alanine + UDP <=> undecaprenyldiphosphonato-N-acetylmuramoyl-L-alanyl-D-gamma-glutamyl-L-lysyl-D-alanyl-D-alanine + UDP-N-acetyl-alpha-D-glucosamine(2-)  (intracellular)
   Genes: ABSDF3472 or MetaCyc_GCL9_3335_MONOMER
   KEGG R05662, R06173